Alanine and Aspartate Metabolism in an organism or community that the file does not name
Subsystem of iEcSMS35_1347 (pascalaldo/bigg_models_data), a genome-scale metabolic model of an organism or community that the file does not name. It holds 10 reactions and 13 genes.

- L-Alanine <=> D-Alanine in the cytosol. alanine racemase (EC 5.1.1.1), encoded by EcSMS35_1959 or EcSMS35_4514.
- Flavin adenine dinucleotide oxidized + D-Alanine + H2O => Ammonium + Flavin adenine dinucleotide reduced + Pyruvate in the cytosol. D-Amino acid dehydrogenase (EC 1.4.99.1), encoded by EcSMS35_1960.
- 2-Oxoglutarate + L-Alanine <=> Pyruvate + L-Glutamate in the cytosol. L-alanine transaminase (EC 2.6.1.2), encoded by EcSMS35_2445 or EcSMS35_2531.
- 2-Oxoglutarate + L-Aspartate <=> Oxaloacetate + L-Glutamate in the cytosol. aspartate transaminase (EC 2.6.1.1), encoded by EcSMS35_2192.
- L-Asparagine + H2O => L-Aspartate + Ammonium in the periplasm. L-asparaginase (EC 3.5.1.1, 3.5.1.38, 3.5.5.4), encoded by EcSMS35_3099.
- L-Alanine + 3-Methyl-2-oxobutanoate => Pyruvate + L-Valine in the cytosol. Valine pyruvate aminotransferase, encoded by EcSMS35_3895.
- L-Asparagine + H2O => L-Aspartate + Ammonium in the cytosol. L-asparaginase (EC 3.5.1.1, 3.5.1.38, 3.5.5.4), encoded by EcSMS35_1424 or EcSMS35_0853.
- L-Aspartate + ATP + H2O + L-Glutamine => Diphosphate + AMP + L-Asparagine + L-Glutamate + H+ in the cytosol. asparagine synthase (glutamine-hydrolysing) (EC 6.3.5.4), encoded by EcSMS35_0693.
- L-Aspartate + ATP + Ammonium => Diphosphate + AMP + L-Asparagine + H+ in the cytosol. asparagine synthetase (EC 6.3.1.1, 6.3.5.4), encoded by EcSMS35_4112.
- L-Aspartate => Fumarate + Ammonium in the cytosol. L-aspartase (EC 4.3.1.1), encoded by EcSMS35_4608.